Selenocompound metabolism - Klebsiella sp. LTGPAF-6F
KEGG pathway kll00450
Organism: Klebsiella sp. LTGPAF-6F (Prokaryotes > Bacteria > Enterobacteria > Klebsiella)
Derived from the reference map by orthology, which does not show that the pathway is active here.
Class: Metabolism > Metabolism of other amino acids

## Reactions
- L-Selenocysteine => L-Alanine + Hydrogen selenide. L-Selenocysteine + Reduced acceptor <=> Hydrogen selenide + L-Alanine + Acceptor (R03599, EC 4.4.1.16). Catalysed by cysteine desulfurase / selenocysteine lyase: BJF97_16925.
- Hydrogen selenide => Selenophosphoric acid. ATP + Hydrogen selenide + H2O <=> AMP + Selenophosphoric acid + Orthophosphate (R03595, EC 2.7.9.3). Catalysed by selenide, water dikinase: BJF97_12420.
- L-Seryl-tRNA(Sec) + Selenophosphoric acid => L-Selenocysteinyl-tRNA(Sec). L-Seryl-tRNA(Sec) + Selenophosphoric acid <=> L-Selenocysteinyl-tRNA(Sec) + Orthophosphate (R08219, EC 2.9.1.1). Catalysed by L-seryl-tRNA(Ser) seleniumtransferase: BJF97_03600, BJF97_27900.
- Selenate => Adenylyl selenate. ATP + Selenate <=> Diphosphate + Adenylyl selenate (R04929, EC 2.7.7.4). Catalysed by sulfate adenylyltransferase subunit 1: BJF97_23320; sulfate adenylyltransferase subunit 2: BJF97_23325.
- Se-Methyl-L-selenocysteine => Methaneselenol. Se-Methyl-L-selenocysteine + H2O <=> Pyruvate + Ammonia + Methaneselenol (R09366, EC 4.4.1.1). Catalysed by cystathionine gamma-lyase: BJF97_25025.
- L-Selenocysteine => L-Selenocystathionine. O-Phosphorylhomoserine + L-Selenocysteine <=> L-Selenocystathionine + Orthophosphate (R04944, EC 2.5.1.48). Catalysed by cystathionine gamma-synthase: BJF97_00580.
- L-Selenocystathionine => Selenohomocysteine. L-Selenocystathionine + H2O <=> Selenohomocysteine + Ammonia + Pyruvate (R04941, EC 4.4.1.13). Catalysed by cysteine-S-conjugate beta-lyase: BJF97_25105; cysteine-S-conjugate beta-lyase: BJF97_16075.
- Selenohomocysteine => L-Selenomethionine. Selenohomocysteine + 5-Methyltetrahydropteroyltri-L-glutamate <=> L-Selenomethionine + Tetrahydropteroyltri-L-glutamate (R09365, EC 2.1.1.13, 2.1.1.14). Catalysed by 5-methyltetrahydrofolate--homocysteine methyltransferase: BJF97_01455; 5-methyltetrahydropteroyltriglutamate--homocysteine methyltransferase: BJF97_01070, BJF97_15575.
- L-Selenomethionine => Methaneselenol. L-Selenomethionine + H2O <=> Methaneselenol + Ammonia + 2-Oxobutanoate (R04770, EC 4.4.1.1). Catalysed by cystathionine gamma-lyase: BJF97_25025.
- L-Selenomethionine => Selenomethionyl-tRNA(Met). ATP + L-Selenomethionine + tRNA(Met) <=> AMP + Diphosphate + Selenomethionyl-tRNA(Met) (R04773, EC 6.1.1.10). Catalysed by methionyl-tRNA synthetase: metG (BJF97_19745).
- L-Selenocysteine => L-Selenocystathionine. O-Succinyl-L-homoserine + L-Selenocysteine <=> L-Selenocystathionine + Succinate (R04946, EC 2.5.1.48). Catalysed by cystathionine gamma-synthase: BJF97_00580.
- Selenate => Selenite. Selenite + H2O + Ferricytochrome c <=> Selenate + Ferrocytochrome c (R07229, EC 1.97.1.9). Catalysed by putative selenate reductase: BJF97_17470.
- Selenite => Hydrogen selenide. Hydrogen selenide + 3 NADP+ + 3 H2O <=> Selenite + 3 NADPH + 5 H+ (R03596, EC 1.8.1.9). Catalysed by thioredoxin reductase (NADPH): BJF97_10220.
- Methylselenic acid => Methaneselenol. 2 NADPH + 2 H+ + Methylselenic acid <=> 2 NADP+ + 2 H2O + Methaneselenol (R09372, EC 1.8.1.9). Catalysed by thioredoxin reductase (NADPH): BJF97_10220.
